One subsystem of PlantCellRBA_with_BIGGid (RBAgroup/RBA-models), a genome-scale metabolic model of Arabidopsis thaliana: 5 reactions and 9 genes.

1. Glu decarboxylase, EC 4.1.1.15
   H+, proton + Glutamate => CO2, carbon dioxide + GABA, 4-Aminobutyrate  (cytosol)
   Genes: (GAD [AT5G17330]) or (GAD2 [AT1G65960]) or (GAD3 [AT2G02000]) or (GAD4 [AT2G02010]) or (GAD5 [AT3G17760])

2. GABA transaminase, EC 2.6.1.19
   Pyruvate + GABA, 4-Aminobutyrate <=> Alanine + Succinate semialdehyde  (mitochondrion)
   Genes: POP2 [AT3G22200]

3. SCA-SeA dehydrogenase, EC 1.2.1.24
   NAD+ + H2O, water + Succinate semialdehyde => 2 H+, proton + NADH + Succinate  (mitochondrion)
   Genes: ALDH5F1 [AT1G79440]

4. Glu dehydrogenase, EC 1.4.1.2
   NAD+ + H2O, water + Glutamate => H+, proton + NADH + alpha-Ketoglutarate, 2-Oxoglutarate + Ammonia  (mitochondrion)
   Genes: (GDH1 [AT5G18170]) or (GDH2 [AT5G07440])

5. GABA transaminase, EC 2.6.1.19
   alpha-Ketoglutarate, 2-Oxoglutarate + GABA, 4-Aminobutyrate => Glutamate + Succinate semialdehyde  (mitochondrion)
   Genes: POP2 [AT3G22200]

Genes: GDH1, GDH2, GAD, GAD2, GAD3, GAD4, GAD5, POP2, ALDH5F1

Subsystem: glutamate degradation